Cardiolipin Biosynthesis CL(i-15:0/16:0/i-16:0/a-17:0) (SMP0236057)

Organism: Homo sapiens
Category: Metabolite Pathway / Metabolic

Summary
Cardiolipin (CL) is an important component of the inner mitochondrial membrane where it constitutes about 20% of the total lipid composition. It is essential for the optimal function of numerous enzymes that are involved in mitochondrial energy metabolism (Wikipedia). Cardiolipin biosynthesis occurs mainly in the mitochondria, but there also exists an alternative synthesis route for CDP-diacylglycerol that takes place in the endoplasmic reticulum. This second route may supplement this pathway. All membrane-localized enzymes are coloured dark green in the image. First, dihydroxyacetone phosphate (or glycerone phosphate) from glycolysis is used by the cytosolic enzyme glycerol-3-phosphate dehydrogenase [NAD(+)] to synthesize sn-glycerol 3-phosphate. Second, the mitochondrial outer membrane enzyme glycerol-3-phosphate acyltransferase esterifies an acyl-group to the sn-1 position of sn-glycerol 3-phosphate to form 1-acyl-sn-glycerol 3-phosphate (lysophosphatidic acid or LPA). Third, the enzyme 1-acyl-sn-glycerol-3-phosphate acyltransferase converts LPA into phosphatidic acid (PA or 1,2-diacyl-sn-glycerol 3-phosphate) by esterifying an acyl-group to the sn-2 position of the glycerol backbone. PA is then transferred to the inner mitochondrial membrane to continue cardiolipin synthesis. Fourth, magnesium-dependent phosphatidate cytidylyltransferase catalyzes the conversion of PA into CDP-diacylglycerol. Fifth, CDP-diacylglycerol--glycerol-3-phosphate 3-phosphatidyltransferase synthesizes phosphatidylglycerophosphate (PGP). Sixth, phosphatidylglycerophosphatase and protein-tyrosine phosphatase dephosphorylates PGP to form phosphatidylglycerol (PG). Last, cardiolipin synthase catalyzes the synthesis of cardiolipin by transferring a phosphatidyl group from a second CDP-diacylglycerol to PG. It requires a divalent metal cation cofactor.

Reactions among these elements
1. Dihydroxyacetone phosphate + NADH => Glycerol 3-phosphate + NAD; catalysed by Glycerol-3-phosphate dehydrogenase [NAD(+)], cytoplasmic (GPD1)
2. Isopentadecanoyl-CoA + Glycerol 3-phosphate => Coenzyme A + LysoPA(i-15:0/0:0); catalysed by Glycerol-3-phosphate acyltransferase

Proteins
Glycerol-3-phosphate dehydrogenase [NAD(+)], cytoplasmic (GPD1, P21695); 1-Acyl-sn-glycerol-3-phosphate acyltransferase epsilon (AGPAT5, Q9NUQ2); Phosphatidate cytidylyltransferase 2 (CDS2, O95674); CDP-diacylglycerol--glycerol-3-phosphate 3-phosphatidyltransferase, mitochondrial (PGS1, Q32NB8); Phosphatidylglycerophosphatase and protein-tyrosine phosphatase 1 (PTPMT1, Q8WUK0); Cardiolipin synthase (CRLS1, Q9UJA2); Glycerol-3-phosphate acyltransferase

Genes in the diagram
GPAM

Metabolites
CDP-DG(i-16:0/a-17:0); Coenzyme A; Cytidine monophosphate; Cytidine triphosphate; Dihydroxyacetone phosphate; Glycerol 3-phosphate; Hydrogen Ion; Isopentadecanoyl-CoA; LysoPA(i-15:0/0:0); NAD; NADH; PA(i-15:0/16:0); PG(16:0/16:0); Phosphate; Pyrophosphate; Water

References
PMID 16678169, PMID 21173190, PMID 22409430, PMID 18238778, PMID 24549054, PMID 7772607, PMID 14702039, PMID 17974005